One subsystem of Ectocarpus_Saccharina_orthofinder (natJimenez/eukaryo_methods), a genome-scale metabolic model of an organism or community that the file does not name: 11 reactions and 47 genes.

- 2-phospho-D-glycerate <-> H2O + phosphoenolpyruvate in the cytosol. enolase, encoded by (CBN76679.1) or (CBJ32586.1) or (CBN78148.1).
- phosphoenolpyruvate + ADP + H+ -> ATP + pyruvate in the cytosol. pyruvate kinase, encoded by (CBJ32589.1) or (CBJ30464.1) or (CBN80295.1).
- 2-phospho-D-glycerate <-> 3-phospho-D-glycerate in the cytosol. phosphoglycerate mutase, encoded by (CBN79496.1) or (CBJ28845.1) or (CBN79553.1 and CBN79554.1) or (CBN78717.1) or (CBN75661.1) or (CBN79401.1 and CBN79400.1) or (CBJ32671.1) or (CBJ28520.1) or (CBJ48614.1) or (CBN78654.1) or (CBN75597.1) or (CBJ33526.1).
- 3-phospho-D-glycerate + ATP <-> 3-phospho-D-glyceroyl-phosphate + ADP in the cytosol. phosphoglycerate kinase, encoded by (CBN75623.1) or (CBN79775.1) or (CBJ32148.1) or (CBN75134.1 and CBN75135.1) or (CBN73855.1).
- D-glyceraldehyde 3-phosphate + phosphate + NAD+ <-> H+ + 3-phospho-D-glyceroyl-phosphate + NADH in the cytosol. glyceraldehyde 3-phosphate dehydrogenase, encoded by (CBJ30340.1) or (CBJ32822.1) or (CBJ31240.1) or (CBN75386.1) or (CBJ29997.1).
- 2-phospho-D-glycerate <-> 3-phospho-D-glycerate in the cytosol. phosphoglycerate mutase, encoded by (CBN79553.1 and CBN79554.1) or (CBJ28845.1) or (CBN78717.1) or (CBN79496.1) or (CBN75597.1) or (CBJ33526.1).
- D-glucopyranose 6-phosphate <-> β-D-fructofuranose 6-phosphate in the cytosol. phosphoglucose isomerase, encoded by CBJ33821.1.
- ATP + β-D-fructofuranose 6-phosphate -> H+ + ADP + β-D-fructose 1,6-bisphosphate in the cytosol. 6-phosphofructokinase, encoded by (CBJ30811.1) or (CBJ31829.1).
- β-D-fructose 1,6-bisphosphate <-> glycerone phosphate + D-glyceraldehyde 3-phosphate in the cytosol. fructose bisphosphate aldolase, encoded by (CBJ33066.1) or (CBJ29230.1) or (CBJ30268.1) or (CBJ48329.1).
- D-glyceraldehyde 3-phosphate <-> glycerone phosphate in the cytosol. triosephosphate isomerase, encoded by (CBJ32973.1) or (CBJ31207.1) or (CBJ30340.1) or (CBJ30902.1).
- H2O + β-D-fructose 1,6-bisphosphate -> β-D-fructofuranose 6-phosphate + phosphate in the cytosol. fructose-1,6-bisphosphatase, encoded by (CBJ29826.1) or (CBN76290.1) or (CBJ29285.1) or (CBN74703.1) or (CBN77737.1) or (CBN75354.1).

Genes: CBN76679.1, CBJ32586.1, CBN78148.1, CBN79496.1, CBJ28845.1, CBN79553.1, CBN79554.1, CBN78717.1, CBN75661.1, CBN79401.1, CBN79400.1, CBJ32671.1, CBJ28520.1, CBJ48614.1, CBN78654.1, CBN75597.1, CBJ33526.1, CBJ30811.1, CBJ31829.1, CBJ33066.1, CBJ29230.1, CBJ30268.1, CBJ48329.1, CBJ29826.1, CBN76290.1, CBJ29285.1, CBN74703.1, CBN77737.1, CBN75354.1, CBJ30340.1, CBJ32822.1, CBJ31240.1, CBN75386.1, CBJ29997.1, CBJ32589.1, CBJ30464.1, CBN80295.1, CBJ33821.1, CBN75623.1, CBN79775.1, CBJ32148.1, CBN75134.1, CBN75135.1, CBN73855.1, CBJ32973.1, CBJ31207.1, CBJ30902.1

Subsystem: glycolysis I (from glucose 6-phosphate)